A KEGG organism pathway
Organism: Hymenobacter cellulosivorans (Prokaryotes > Bacteria > Bacteroidota > Hymenobacter)
Genes are placed on KEGG's reference pathway by orthology. The organism may not use every step.
Only part of this genome's gene assignments is listed here.

Reaction sequence 1
Step 1: Pyruvate => (S)-2-Acetolactate. (S)-2-Acetolactate + CO2 <=> 2 Pyruvate (R00226, EC 2.2.1.6). Catalysed by acetolactate synthase I/II/III large subunit: ilvB (MUN80_25675); acetolactate synthase I/III small subunit: ilvN (MUN80_25670).
Step 2: (S)-2-Acetolactate <=> 3-Hydroxy-3-methyl-2-oxobutanoic acid (R05071, EC 1.1.1.86). Catalysed by ketol-acid reductoisomerase: ilvC (MUN80_25665).
Step 3: 3-Hydroxy-3-methyl-2-oxobutanoic acid => (R)-2,3-Dihydroxy-3-methylbutanoate. (R)-2,3-Dihydroxy-3-methylbutanoate + NADP+ <=> 3-Hydroxy-3-methyl-2-oxobutanoic acid + NADPH + H+ (R04440, EC 1.1.1.86). Catalysed by ketol-acid reductoisomerase: ilvC.
Alternative to steps 2-3: (S)-2-Acetolactate => (R)-2,3-Dihydroxy-3-methylbutanoate. (R)-2,3-Dihydroxy-3-methylbutanoate + NADP+ <=> (S)-2-Acetolactate + NADPH + H+ (R04439, EC 1.1.1.86). Catalysed by ketol-acid reductoisomerase: ilvC.
Step 4: (R)-2,3-Dihydroxy-3-methylbutanoate => 3-Methyl-2-oxobutanoic acid. (R)-2,3-Dihydroxy-3-methylbutanoate <=> 3-Methyl-2-oxobutanoic acid + H2O (R04441, EC 4.2.1.9). Catalysed by dihydroxy-acid dehydratase: ilvD (MUN80_25680).
Step 5: 3-Methyl-2-oxobutanoic acid <=> L-Valine. L-Valine + 2-Oxoglutarate <=> 3-Methyl-2-oxobutanoic acid + L-Glutamate (R01214, EC 2.6.1.42). Catalysed by branched-chain amino acid aminotransferase: MUN80_18880, MUN80_24310, MUN80_25685.
Step 6: New starting compound: 2-Oxobutanoate => (S)-2-Aceto-2-hydroxybutanoate. Pyruvate + 2-Oxobutanoate <=> (S)-2-Aceto-2-hydroxybutanoate + CO2 (R08648, EC 2.2.1.6). Catalysed by acetolactate synthase I/II/III large subunit: ilvB; acetolactate synthase I/III small subunit: ilvN.
Step 7: (S)-2-Aceto-2-hydroxybutanoate <=> (R)-3-Hydroxy-3-methyl-2-oxopentanoate (R05069, EC 1.1.1.86). Catalysed by ketol-acid reductoisomerase: ilvC.
Step 8: (R)-3-Hydroxy-3-methyl-2-oxopentanoate => (R)-2,3-Dihydroxy-3-methylpentanoate. (R)-2,3-Dihydroxy-3-methylpentanoate + NADP+ <=> (R)-3-Hydroxy-3-methyl-2-oxopentanoate + NADPH + H+ (R05068, EC 1.1.1.86). Catalysed by ketol-acid reductoisomerase: ilvC.
Step 9: (R)-2,3-Dihydroxy-3-methylpentanoate => (S)-3-Methyl-2-oxopentanoic acid. (R)-2,3-Dihydroxy-3-methylpentanoate <=> (S)-3-Methyl-2-oxopentanoic acid + H2O (R05070, EC 4.2.1.9). Catalysed by dihydroxy-acid dehydratase: ilvD.
Step 10: (S)-3-Methyl-2-oxopentanoic acid <=> L-Isoleucine. L-Isoleucine + 2-Oxoglutarate <=> (S)-3-Methyl-2-oxopentanoic acid + L-Glutamate (R02199, EC 2.6.1.42). Catalysed by branched-chain amino acid aminotransferase: MUN80_18880, MUN80_24310, MUN80_25685.

Reaction sequence 2
Step 1: Oxaloacetate + Acetyl-CoA => Citrate. Citrate + CoA <=> Acetyl-CoA + H2O + Oxaloacetate (R00351, EC 2.3.3.1). Catalysed by citrate synthase: MUN80_17440.
Step 2: Citrate => Isocitrate. Citrate <=> cis-Aconitate + H2O (R01325, EC 4.2.1.3). Catalysed by aconitate hydratase A / 2-methylisocitrate dehydratase: MUN80_12390. Then: Isocitrate <=> cis-Aconitate + H2O (R01900, EC 4.2.1.3). Catalysed by aconitate hydratase A / 2-methylisocitrate dehydratase: MUN80_12390. Alternatively: Citrate <=> Isocitrate (R01324, EC 4.2.1.3). Catalysed by aconitate hydratase A / 2-methylisocitrate dehydratase: MUN80_12390.
Step 3: Isocitrate => 2-Oxoglutarate. Isocitrate + NADP+ <=> Oxalosuccinate + NADPH + H+ (R01899, EC 1.1.1.42). Catalysed by isocitrate dehydrogenase: icd (MUN80_08775), MUN80_14070. Then: Oxalosuccinate <=> 2-Oxoglutarate + CO2 (R00268, EC 1.1.1.42). Catalysed by isocitrate dehydrogenase: icd, MUN80_14070. Alternatively: Isocitrate + NADP+ <=> 2-Oxoglutarate + CO2 + NADPH + H+ (R00267, EC 1.1.1.42). Catalysed by isocitrate dehydrogenase: icd, MUN80_14070. Alternatively: Isocitrate + NAD+ <=> 2-Oxoglutarate + CO2 + NADH + H+ (R00709, EC 1.1.1.41). Catalysed by isocitrate dehydrogenase (NAD+): MUN80_05500.

Reaction sequence 3
Step 1: 3-Methyl-2-oxobutanoic acid + Acetyl-CoA => alpha-Isopropylmalate. alpha-Isopropylmalate + CoA <=> Acetyl-CoA + 3-Methyl-2-oxobutanoic acid + H2O (R01213, EC 2.3.3.13). Catalysed by 2-isopropylmalate synthase: MUN80_25655.
Step 2: alpha-Isopropylmalate => (2R,3S)-3-Isopropylmalate. alpha-Isopropylmalate <=> 2-Isopropylmaleate + H2O (R03968, EC 4.2.1.33). Catalysed by 3-isopropylmalate/(R)-2-methylmalate dehydratase large subunit: leuC (MUN80_25645); 3-isopropylmalate/(R)-2-methylmalate dehydratase small subunit: leuD (MUN80_25640). Then: (2R,3S)-3-Isopropylmalate <=> 2-Isopropylmaleate + H2O (R04001, EC 4.2.1.33). Catalysed by 3-isopropylmalate/(R)-2-methylmalate dehydratase large subunit: leuC; 3-isopropylmalate/(R)-2-methylmalate dehydratase small subunit: leuD.
Step 3: (2R,3S)-3-Isopropylmalate => 4-Methyl-2-oxopentanoate. (2R,3S)-3-Isopropylmalate + NAD+ <=> (2S)-2-Isopropyl-3-oxosuccinate + NADH + H+ (R04426, EC 1.1.1.85). Catalysed by 3-isopropylmalate dehydrogenase: leuB (MUN80_25635). Then: 4-Methyl-2-oxopentanoate + CO2 <=> (2S)-2-Isopropyl-3-oxosuccinate (R01652). Non-enzymatic.

Reaction sequence 4 (genes listed for only part of it)
Step 1: L-Glutamate => N-Acetyl-L-glutamate. Reaction R00259.
Step 2: N-Acetyl-L-glutamate => N-Acetyl-L-glutamate 5-phosphate. ATP + N-Acetyl-L-glutamate <=> ADP + N-Acetyl-L-glutamate 5-phosphate (R02649, EC 2.7.2.8). Catalysed by acetylglutamate kinase: argB (MUN80_09125).
Step 3: N-Acetyl-L-glutamate 5-phosphate => N-Acetyl-L-glutamate 5-semialdehyde. N-Acetyl-L-glutamate 5-semialdehyde + Orthophosphate + NADP+ <=> N-Acetyl-L-glutamate 5-phosphate + NADPH + H+ (R03443, EC 1.2.1.38). Catalysed by N-acetyl-gamma-glutamyl-phosphate reductase: argC (MUN80_09140).
Step 4: N-Acetyl-L-glutamate 5-semialdehyde => N-Acetylornithine. N-Acetylornithine + 2-Oxoglutarate <=> N-Acetyl-L-glutamate 5-semialdehyde + L-Glutamate (R02283, EC 2.6.1.11). Catalysed by acetylornithine/N-succinyldiaminopimelate aminotransferase: MUN80_09145, MUN80_20825.
Step 5: N-Acetylornithine => L-Ornithine. N-Acetylornithine + H2O <=> Acetate + L-Ornithine (R00669, EC 3.5.1.16). Catalysed by acetylornithine deacetylase: MUN80_09120.

Reaction sequence 5 (genes listed for only part of it)
Step 1: Pyruvate => (R)-2-Methylmalate. Reaction R07399.
Step 2: (R)-2-Methylmalate => 2-Methylmaleate. (R)-2-Methylmalate <=> 2-Methylmaleate + H2O (R03896, EC 4.2.1.35). Catalysed by 3-isopropylmalate/(R)-2-methylmalate dehydratase large subunit: leuC; 3-isopropylmalate/(R)-2-methylmalate dehydratase small subunit: leuD.
Step 3: 2-Methylmaleate => D-erythro-3-Methylmalate. 2-Methylmaleate + H2O <=> D-erythro-3-Methylmalate (R03898, EC 4.2.1.35). Catalysed by 3-isopropylmalate/(R)-2-methylmalate dehydratase large subunit: leuC; 3-isopropylmalate/(R)-2-methylmalate dehydratase small subunit: leuD.
Step 4: D-erythro-3-Methylmalate => 2-Oxobutanoate. 2-Oxobutanoate + CO2 + NADH + H+ <=> D-erythro-3-Methylmalate + NAD+ (R00994, EC 1.1.1.85). Catalysed by 3-isopropylmalate dehydrogenase: leuB.

Further reactions
L-Aspartate => 4-Phospho-L-aspartate. ATP + L-Aspartate <=> ADP + 4-Phospho-L-aspartate (R00480, EC 2.7.2.4). Catalysed by aspartate kinase: MUN80_13820, MUN80_16510.
4-Phospho-L-aspartate => L-Aspartate 4-semialdehyde. L-Aspartate 4-semialdehyde + Orthophosphate + NADP+ <=> 4-Phospho-L-aspartate + NADPH + H+ (R02291, EC 1.2.1.11). Catalysed by aspartate-semialdehyde dehydrogenase: MUN80_01530.
Links 2-Oxoglutarate + L-Phenylalanine and L-Glutamate + Phenylpyruvate. L-Phenylalanine + 2-Oxoglutarate <=> Phenylpyruvate + L-Glutamate (R00694, EC 2.6.1.1). Catalysed by aspartate aminotransferase: MUN80_08670, MUN80_11735, MUN80_20680, MUN80_22155.
Links 2-Oxoglutarate + L-Tyrosine and L-Glutamate + 3-(4-Hydroxyphenyl)pyruvate. L-Tyrosine + 2-Oxoglutarate <=> 3-(4-Hydroxyphenyl)pyruvate + L-Glutamate (R00734, EC 2.6.1.1). Catalysed by aspartate aminotransferase: MUN80_08670, MUN80_11735, MUN80_20680, MUN80_22155.
2-Oxoglutarate => Succinyl-CoA. 2-Oxoglutarate + CoA + NAD+ <=> Succinyl-CoA + CO2 + NADH + H+ (R08549, EC 1.2.1.105). Catalysed by 2-oxoglutarate dehydrogenase E1 component: MUN80_02935; dihydrolipoyl dehydrogenase: lpdA (MUN80_02875), lpdA (MUN80_11855); 2-oxoglutarate dehydrogenase E2 component (dihydrolipoamide succinyltransferase): odhB (MUN80_02930), MUN80_16715.
2-Oxoadipate => Glutaryl-CoA. 2-Oxoadipate + CoA + NAD+ <=> Glutaryl-CoA + CO2 + NADH + H+ (R01933, EC 1.2.1.-). Catalysed by dihydrolipoyl dehydrogenase: lpdA; 2-oxoglutarate dehydrogenase E2 component (dihydrolipoamide succinyltransferase): odhB, MUN80_16715.
Pyruvate => Acetyl-CoA. Pyruvate + CoA + NAD+ <=> Acetyl-CoA + CO2 + NADH + H+ (R00209, EC 1.2.1.104). Catalysed by pyruvate dehydrogenase E1 component subunit alpha: pdhA (MUN80_05205); pyruvate dehydrogenase E1 component subunit beta: MUN80_15490; dihydrolipoyl dehydrogenase: lpdA; pyruvate dehydrogenase E2 component (dihydrolipoyllysine-residue acetyltransferase): MUN80_22605.
3-Methyl-2-oxobutanoic acid => 2-Methylpropanoyl-CoA. 3-Methyl-2-oxobutanoic acid + CoA + NAD+ <=> 2-Methylpropanoyl-CoA + CO2 + NADH + H+ (R01210, EC 1.2.1.25). Catalysed by dihydrolipoyl dehydrogenase: lpdA; 2-oxoisovalerate dehydrogenase E1 component: MUN80_03050, MUN80_18755.
2-Oxobutanoate <=> (S)-2-Aminobutanoate. (S)-2-Aminobutanoate + 2-Oxoglutarate <=> 2-Oxobutanoate + L-Glutamate (R10991, EC 2.6.1.42). Catalysed by branched-chain amino acid aminotransferase: MUN80_18880, MUN80_24310, MUN80_25685.
(S)-3-Methyl-2-oxopentanoic acid => (S)-2-Methylbutanoyl-CoA. (S)-3-Methyl-2-oxopentanoic acid + CoA + NAD+ <=> (S)-2-Methylbutanoyl-CoA + CO2 + NADH + H+ (R03171, EC 1.2.1.25). Catalysed by dihydrolipoyl dehydrogenase: lpdA; 2-oxoisovalerate dehydrogenase E1 component: MUN80_03050, MUN80_18755.
Oxaloacetate <=> L-Aspartate. L-Aspartate + 2-Oxoglutarate <=> Oxaloacetate + L-Glutamate (R00355, EC 2.6.1.1). Catalysed by aspartate aminotransferase: MUN80_08670, MUN80_11735, MUN80_20680, MUN80_22155.
alpha-Isopropylmalate => (2R,3S)-3-Isopropylmalate. (2R,3S)-3-Isopropylmalate <=> alpha-Isopropylmalate (R10170, EC 4.2.1.33). Catalysed by 3-isopropylmalate/(R)-2-methylmalate dehydratase large subunit: leuC; 3-isopropylmalate/(R)-2-methylmalate dehydratase small subunit: leuD.
(2R,3S)-3-Isopropylmalate => 4-Methyl-2-oxopentanoate. (2R,3S)-3-Isopropylmalate + NAD+ <=> 4-Methyl-2-oxopentanoate + CO2 + NADH + H+ (R10052, EC 1.1.1.85). Catalysed by 3-isopropylmalate dehydrogenase: leuB.
4-Methyl-2-oxopentanoate <=> L-Leucine. L-Leucine + 2-Oxoglutarate <=> 4-Methyl-2-oxopentanoate + L-Glutamate (R01090, EC 2.6.1.42). Catalysed by branched-chain amino acid aminotransferase: MUN80_18880, MUN80_24310, MUN80_25685.
4-Methyl-2-oxopentanoate => 3-Methylbutanoyl-CoA. 4-Methyl-2-oxopentanoate + CoA + NAD+ <=> 3-Methylbutanoyl-CoA + CO2 + NADH + H+ (R01651, EC 1.2.1.25). Catalysed by dihydrolipoyl dehydrogenase: lpdA; 2-oxoisovalerate dehydrogenase E1 component: MUN80_03050, MUN80_18755.
2-(2'-Methylthio)ethylmalic acid <=> 3-(2'-Methylthio)ethylmalic acid (R08620, EC 4.2.1.170). Catalysed by 3-isopropylmalate/(R)-2-methylmalate dehydratase large subunit: leuC.
Links 2-Oxo-5-methylthiopentanoic acid and Homomethionine. 2-Oxo-5-methylthiopentanoic acid + L-Amino acid <=> Homomethionine + 2-Oxo acid (R08622, EC 2.6.1.-). Catalysed by branched-chain amino acid aminotransferase: MUN80_18880, MUN80_24310, MUN80_25685.
2-(3'-Methylthio)propylmalic acid <=> 3-(3'-Methylthio)propylmalic acid (R08624, EC 4.2.1.170). Catalysed by 3-isopropylmalate/(R)-2-methylmalate dehydratase large subunit: leuC.
Links 2-Oxo-6-methylthiohexanoic acid and Dihomomethionine. 2-Oxo-6-methylthiohexanoic acid + L-Amino acid <=> Dihomomethionine + 2-Oxo acid (R08626, EC 2.6.1.-). Catalysed by branched-chain amino acid aminotransferase: MUN80_18880, MUN80_24310, MUN80_25685.
2-(4'-Methylthio)butylmalic acid <=> 3-(4'-Methylthio)butylmalic acid (R08628, EC 4.2.1.170). Catalysed by 3-isopropylmalate/(R)-2-methylmalate dehydratase large subunit: leuC.
2-(5'-Methylthio)pentylmalic acid <=> 3-(5'-Methylthio)pentylmalic acid (R08634, EC 4.2.1.170). Catalysed by 3-isopropylmalate/(R)-2-methylmalate dehydratase large subunit: leuC.
2-(6'-Methylthio)hexylmalic acid <=> 3-(6'-Methylthio)hexylmalic acid (R08641, EC 4.2.1.170). Catalysed by 3-isopropylmalate/(R)-2-methylmalate dehydratase large subunit: leuC.
2-(7'-Methylthio)heptylmalic acid <=> 3-(7'-Methylthio)heptylmalic acid (R08645, EC 4.2.1.170). Catalysed by 3-isopropylmalate/(R)-2-methylmalate dehydratase large subunit: leuC.

The pathway described above: 2-Oxocarboxylic acid metabolism - Hymenobacter cellulosivorans
KEGG pathway hcf01210
Class: Pathway map

2-Oxocarboxylic acids, also called 2-oxo acids and alpha-keto acids, are the most elementary set of metabolites that includes pyruvate (2-oxopropanoate), 2-oxobutanoate, oxaloacetate (2-oxosuccinate) and 2-oxoglutarate. This diagram illustrates the architecture of chain extension and modification reaction modules for 2-oxocarboxylic acids. The chain extension module RM001 is a tricarboxylic pathway where acetyl-CoA derived carbon is used to extend the chain length by one. The chain modification modules RM002 (including RM032) and RM033, together with a reductive amination step (RC00006 or RC00036), generate basic and branched-chain amino acids, respectively. The modification module RM030 is used in the biosynthesis of glucosinolates, a class of plant secondary metabolites, for conversion to oxime followed by addition of thio-glucose moiety. Furthermore, the chain extension from 2-oxoadipate to 2-oxosuberate is followed by coenzyme B biosynthesis in methonogenic archaea.

Modules complete in this genome
Valine/isoleucine biosynthesis, pyruvate => valine / 2-oxobutanoate => isoleucine (M00019)
Citrate cycle, first carbon oxidation, oxaloacetate => 2-oxoglutarate (M00010)
Leucine biosynthesis, 2-oxoisovalerate => 2-oxoisocaproate (M00432)
Pyruvate oxidation, pyruvate => acetyl-CoA (M00307)
